TRUNC_050 (petemeng/metagenomics-best-practices): glycine cleavage
Organism: an organism or community that the file does not name
10 reactions and 5 genes.

1. pyruvate:NAD+ 2-oxidoreductase (CoA-acetylating), EC 1.8.1.4
   Pyruvate + NAD + CoA -> CO2 + NADH + Acetyl-CoA  (cytosol)
   Genes: TRUNC_050__k141_31077_37

2. glycine synthase, EC 1.4.4.2
   NAD + Glycine + Tetrahydrofolate -> CO2 + NH3 + NADH + 5-10-Methylenetetrahydrofolate  (cytosol)
   Genes: TRUNC_050__k141_21507_101

3. Dihydrolipoamide:NAD+ oxidoreductase, EC 1.8.1.4
   NAD + Dihydrolipoamide <-> H+ + NADH + Lipoamide  (cytosol)
   Genes: TRUNC_050__k141_22112_46 or TRUNC_050__k141_38696_35

4. 2-oxoadipate dehydrogenase complex, EC 1.8.1.4
   H+ + NAD + CoA + 2-Oxoadipate -> CO2 + NADH + Glutaryl-CoA  (cytosol)
   Genes: TRUNC_050__k141_22112_46 or TRUNC_050__k141_38696_35

5. S-Aminomethyldihydrolipoylprotein:(6S)-tetrahydrofolate aminomethyltransferase (ammonia-forming), EC 2.1.2.10
   H2O + 5-10-Methenyltetrahydrofolate <-> H+ + 5-Formyltetrahydrofolate  (cytosol)
   Genes: TRUNC_050__k141_21507_103

6. 2-Oxoglutarate dehydrogenase complex, EC 1.8.1.4
   NAD + CoA + 2-Oxoglutarate -> CO2 + NADH + Succinyl-CoA  (cytosol)
   Genes: TRUNC_050__k141_22112_46 or TRUNC_050__k141_38696_35

7. enzyme N6-(dihydrolipoyl)lysine:NAD+ oxidoreductase, EC 1.8.1.4
   NAD + Dihydrolipoamide-E <-> H+ + NADH + Enzyme N6-(lipoyl)lysine  (cytosol)
   Genes: TRUNC_050__k141_22112_46 or TRUNC_050__k141_38696_35

8. glycine:lipoylprotein oxidoreductase (decarboxylating and acceptor-aminomethylating), EC 1.4.4.2
   H+ + Glycine + Lipoylprotein <-> CO2 + S-Aminomethyldihydrolipoylprotein  (cytosol)
   Genes: TRUNC_050__k141_21507_101

9. S-aminomethyldihydrolipoylprotein:(6S)-tetrahydrofolate aminomethyltransferase (ammonia-forming), EC 2.1.2.10
   Tetrahydrofolate + S-Aminomethyldihydrolipoylprotein -> NH3 + 5-10-Methylenetetrahydrofolate + Dihydrolipolprotein  (cytosol)
   Genes: TRUNC_050__k141_21507_103

10. dihydrolipoylprotein:NAD+ oxidoreductase, EC 1.8.1.4
   NAD + Dihydrolipolprotein <-> H+ + NADH + Lipoylprotein  (cytosol)
   Genes: TRUNC_050__k141_22112_46 or TRUNC_050__k141_38696_35

Genes: TRUNC_050__k141_31077_37, TRUNC_050__k141_21507_101, TRUNC_050__k141_22112_46, TRUNC_050__k141_38696_35, TRUNC_050__k141_21507_103